One subsystem of SRR9219909.asm1 (Gibbons-Lab/2021_microbiome_course_data), a genome-scale metabolic model of an organism or community that the file does not name: 3 reactions and 3 genes.
The model file names no subsystems; reactions are grouped by the subsystem or pathway that their identifiers have in BiGG, VMH, KEGG or MetaCyc, so a group may be only a fragment of its pathway.

1. 1,3-propanediol dehydrogenase, EC 1.1.1.202
   3-Hydroxypropanal + H+ + NADH <-> 1,3-Propanediol + NAD+  (cytosol)
   Genes: k141_134_35

2. Fumarate reductase / succinate dehydrogenase (irreversible) (periplasmic, membrane potential dissipating)
   2 H+ [periplasm] + Menaquinone 8 [cytosol] + Succinate [cytosol] -> Fumarate [cytosol] + 2 H+ [cytosol] + Menaquinol 8 [cytosol]
   Genes: k141_247_150

3. Pyruvate,phosphate dikinase., EC 2.7.9.1
   ATP + Phosphate + Pyruvate -> AMP + H+ + Phosphoenolpyruvate + Diphosphate  (cytosol)
   Genes: k141_134_281

Genes: k141_134_35, k141_247_150, k141_134_281

Subsystem: Central Metabolism